One subsystem of Gut microbiome atlas model msp_0349, a genome-scale metabolic model of Bacteroides sp. An19 & An51A & An269 & An279 & CAG:702 (metagenomic species pangenome msp_0349): 4 reactions.
The model file names no subsystems; reactions are grouped by the subsystem or pathway that their identifiers have in BiGG, VMH, KEGG or MetaCyc, so a group may be only a fragment of its pathway.

1. myo-Inositol 1-phosphate phosphahydrolase, EC 3.1.3.25
   H2O + Inositol 1-phosphate → Phosphate + H+ + L-Inositol  (cytosol)

2. myo-Inositol 4-phosphate phosphahydrolase, EC 3.1.3.25
   H2O + Inositol 4-phosphate → Phosphate + H+ + L-Inositol  (cytosol)

3. D-myo-Inositol 1,3,4,5-tetrakisphosphate 3-phosphohydrolase, EC 3.1.3.62
   H2O + Inositol 1,3,4,5-tetrakisphosphate → Phosphate + H+ + Ins(1,4,5)P3  (cytosol)

4. ATP:1-Phosphatidyl-1D-myo-inositol 4-phosphotransferase, EC 2.7.1.67
   ATP + 1-Phosphatidyl-myo-inositol → ADP + Phosphatidylinositol 4-phosphate  (cytosol)

Subsystem: Inositol phosphate metabolism